One subsystem of 1003201.3 (emmamglass/ProbioticsAndWomensHealth), a genome-scale metabolic model of Rickettsia typhi str. TH1527: 9 reactions and 10 genes.
The model file names no subsystems; reactions are grouped by the subsystem or pathway that their identifiers have in BiGG, VMH, KEGG or MetaCyc, so a group may be only a fragment of its pathway.
Gene identifiers with a prefix, such as rty:RT0865, appear to be sequence matches in KEGG and can belong to other species.

1. N-Succinyl-LL-2,6-diaminoheptanedioate amidohydrolase, EC 3.5.1.18
   N-Succinyl-L-2,6-diaminopimelate + H2O <-> LL-2,6-Diaminopimelate + Succinate  (cytosol)
   Genes: rty:RT0865

2. DAPE, EC 5.1.1.7
   LL-2,6-Diaminopimelate <-> meso-2,6-Diaminopimelate  (cytosol)
   Genes: rty:RT0401

3. Udp-N-Acetylmuramoyl-L-Alanyl-D-Glutamate:(L)-Meso-2,6-Diaminoheptanedioate Gamma-Ligase (Adp-Forming), EC 6.3.2.13
   meso-2,6-Diaminopimelate + UDP-N-acetylmuramoyl-L-alanyl-D-glutamate + ATP -> UDP-N-acetylmuramoyl-L-alanyl-D-gamma-glutamyl-meso-2-6-diaminopimelate + ADP + Phosphate + H+  (cytosol)
   Genes: rty:RT0585 or dvn:HQ394_11135

4. UDP-N-acetylmuramoyl-L-alanyl-D-glutamyl-meso-2,6-diaminopimeloyl-D-alanyl-D-alanine synthetase, EC 6.3.2.10, 6.3.2.15
   Ala-Ala + UDP-N-acetylmuramoyl-L-alanyl-D-gamma-glutamyl-meso-2-6-diaminopimelate + ATP <-> UDP-N-acetylmuramoyl-L-alanyl-D-glutamyl-6-carboxy-L-lysyl-D-alanyl- D-alanine + ADP + Phosphate + H+  (cytosol)
   Genes: rty:RT0584 or thu:AC731_011185 or halk:CUU95_12670 or hmo:HM1_1592

5. DAP-decarboxylase, EC 4.1.1.20
   H+ + meso-2,6-Diaminopimelate -> CO2 + L-Lysine  (cytosol)

6. Succinyl-Coa:2,3,4,5-Tetrahydropyridine-2,6-Dicarboxylate N-Succinyltransferase, EC 2.3.1.117
   tetrahydrodipicolinate + H2O + Succinyl-CoA <-> N-Succinyl-L-2-amino-6-oxopimelate + CoA  (cytosol)
   Genes: rty:RT0183

7. N-Succinyl-L-2,6-Diaminoheptanedioate:2-Oxoglutarate Amino-Transferase, EC 2.6.1.17
   2-Oxoglutarate + N-Succinyl-L-2,6-diaminopimelate <-> L-Glutamate + N-Succinyl-L-2-amino-6-oxopimelate  (cytosol)

8. (S)-2,3,4,5-tetrahydropyridine-2,6-dicarboxylate:NAD(P)+ oxidoreductase, EC 1.3.1.26
   NAD + tetrahydrodipicolinate <-> Dihydrodipicolinate + NADH + H+  (cytosol)
   Genes: rty:RT0137

9. (S)-2,3,4,5-tetrahydropyridine-2,6-dicarboxylate:NAD(P)+ oxidoreductase, EC 1.3.1.26
   NADP + tetrahydrodipicolinate <-> NADPH + H+ + Dihydrodipicolinate  (cytosol)
   Genes: rty:RT0137

Subsystem: Lysine biosynthesis